One subsystem of AGORA2 Helicobacter pylori CPY1662, a genome-scale metabolic model of Helicobacter pylori CPY1662, version 2.01: 3 reactions and 8 genes.
Reactions are grouped by the subsystem they have in other AGORA2 strains.

1. Superoxide Dismutase, EC 1.15.1.1
   2 H+ + 2 superoxide => Hydrogen peroxide + O2  (cytoplasm)
   Genes: HPCPY1662_RS07540

2. hydrogen peroxide reductase (thioredoxin), EC 1.11.1.7
   Hydrogen peroxide + Reduced thioredoxin => 2 H2O + Oxidized thioredoxin  (cytoplasm)
   Genes: HPCPY1662_RS03805 or WP_001919940.1 or HPCPY1662_RS0102335

3. Hydrogen-Peroxide:Hydrogen-Peroxide Oxidoreductase Ec:1.11.1.6
   2 Hydrogen peroxide => 2 H2O + O2  (cytoplasm)
   Genes: OW489_RS04900 or WP_001919290.1 or HPCPY1662_RS04040 or HPCPY1662_RS04075 or HPCPY1662_RS04075 or HPCPY1662_RS04040 or WP_001919290.1 or OW489_RS04900

Genes: HPCPY1662_RS07540, HPCPY1662_RS03805, WP_001919940.1, HPCPY1662_RS0102335, OW489_RS04900, WP_001919290.1, HPCPY1662_RS04040, HPCPY1662_RS04075

Subsystem: ROS detoxification